Exchange/demand reaction in Campylobacter jejuni subsp jejuni 1213
Subsystem of AGORA2 Campylobacter jejuni subsp jejuni 1213, a genome-scale metabolic model of Campylobacter jejuni subsp jejuni 1213, version 2.01. It holds 126 reactions and 106 genes.

- ATP + H2O => ADP + H+ + phosphate in the cytosol. Demand for ATP, Cytosolic, no gene assigned.
- => DNA replication in the cytosol. DNA replication, encoded by unknown genes and (WP_002922183.1 or CJE52_RS03560) and unknown gene and CJE52_RS01280 and unknown genes and (WP_002922085.1 or CJE52_RS03995) and unknown gene and (CJE52_RS06610 or WP_002921485.1) and CJE52_RS03105 and CJE52_RS02740 and (WP_002878709.1 or CJE52_RS03115) and unknown genes and CJE52_RS07760 and CJE52_RS04465 and (WP_002921394.1 or CJE52_RS06840) and WP_002922111.1 and CJE52_RS03110 and unknown gene.
- => Protein biosynthesis in the cytosol. Protein biosynthesis, encoded by CJE52_RS01625 and CJE52_RS01495 and CJE52_RS02640 and CJE52_RS00945 and CJE52_RS05065 and CJE52_RS02700 and CJE52_RS05520 and CJE52_RS04050 and unknown gene and CJE52_RS04045 and CJE52_RS04040 and CJE52_RS04125 and CJE52_RS07125 and CJE52_RS04370 and unknown gene and CJE52_RS02095 and CJE52_RS07050 and CJE52_RS04085 and CJE52_RS04690 and CJE52_RS02180 and CJE52_RS05565 and CJE52_RS02635 and CJE52_RS04065 and CJE52_RS07620 and CJE52_RS02625 and CJE52_RS04035 and CJE52_RS04965 and CJE52_RS08010 and CJE52_RS05655 and (WP_002866723.1 or CJE52_RS00925) and CJE52_RS03210 and CJE52_RS04110 and CJE52_RS04105 and CJE52_RS04540 and CJE52_RS04115 and CJE52_RS06785 and CJE52_RS01620 and CJE52_RS08385 and CJE52_RS06775 and CJE52_RS08565 and CJE52_RS02720 and CJE52_RS04095 and CJE52_RS02300 and CJE52_RS06845 and CJE52_RS02540 and CJE52_RS07315 and CJE52_RS02000 and CJE52_RS08405 and CJE52_RS04100 and CJE52_RS01825 and CJE52_RS02185 and (WP_002922218.1 or CJE52_RS03425) and CJE52_RS04130 and CJE52_RS02630 and CJE52_RS04075 and CJE52_RS02955 and CJE52_RS04070 and CJE52_RS02615 and CJE52_RS05080 and CJE52_RS04055 and CJE52_RS04080 and CJE52_RS04875 and CJE52_RS08415 and CJE52_RS07625 and CJE52_RS04120 and CJE52_RS04060 and CJE52_RS06835 and CJE52_RS04090 and CJE52_RS08440 and CJE52_RS06940 and CJE52_RS05650 and CJE52_RS08390 and CJE52_RS01200 and CJE52_RS00940 and CJE52_RS08410 and unknown gene and CJE52_RS00750.
- => RNA transcription in the cytosol. RNA transcription, encoded by CJE52_RS02715 and CJE52_RS08515 and unknown genes and (CJE52_RS03545 or WP_002922185.1) and (CJE52_RS05170 or WP_002921877.1) and unknown gene and CJE52_RS05450 and CJE52_RS08400 and CJE52_RS08395 and CJE52_RS04860 and (CJE52_RS01995 or WP_002853349.1) and CJE52_RS02620.
Boundary reactions, cytosol, leaves the system: 4-Hydroxy-benzyl alcohol; 5-deoxyribose; 5-Methylthio-D-ribose; S-Adenosyl-4-methylthio-2-oxobutanoate; Sodium; Biotin; 5-Deoxyadenosine; L-homocysteine; KDO(2)-lipid IV(A) with laurate; [ThiS protein].
Boundary reactions, cytosol, both ways: 4,5-dihydroxy-2,3-pentanedione; Produced biomass; Sulfur; Thiocarboxy-[ThiS protein].
Boundary reactions, extracellular space, both ways: 2-Demethylmenaquinone 8; 7-Aminoclonazepam; chenodeoxycholate; Acetate; Acetaldehyde; Adenine; 2-Oxoglutarate; L-alanyl-L-aspartate; L-alanyl-L-glutamine; L-alanyl-L-glutamate; L-alanylglycine; L-alanyl-L-histidine; L-alanyl-L-leucine; L-alanyl-L-threonine; 7-Amino Nitrozepam; L-asparagine; arsenite; arsenate; L-aspartate; benzoate; Benzamide; calcium(2+); Cadmium; L-cysteinylglycine; Chloramphenicol; Cholate; Citrate; Chloride; Carbon dioxide; Co2+; Cu2+; L-cysteine; Clonazepam; laurate; glycochenodeoxycholate; Dimethyl sulfide; Dimethyl sulfoxide; Ethanol; Fe2+; Fe3+; Ferrichrome; Fumarate; glycolaldehyde; glycocholate; L-glutamate; Glycine; Glycyl-L-asparagine; Glycyl-L-aspartate; Glycerol 3-phosphate; Gly-Cys; Glycyl-L-glutamine; Glycyl-L-glutamate; Glycylleucine; Glycyl-L-methionine; Glycylphenylalanine; Glycylproline; Glycyl-L-tyrosine; proton; Water; Hg2+; L-isoleucine; potassium; D-lactate; L-lactate; L-leucine; L-malate; methanol; D-Methionine; L-methionine; L-methionyl-L-alanine; L-methionine-R-sulfoxide; L-Methionine Sulfoxide; magnesium; Mn2+; Menaquinone 8; Sodium; Nicotinate; Nicotinamide; Nitrosochloramphenicol; Ammonium; NMN; Nitrite; Nitrate; Nitrazepam, Benzalin, Neozepam; O2; Lead; p-Cresol; Protoheme; hydrogenphosphate; Pimelate; (R)-Pantothenate; Diphosphate; L-proline; Pyruvate; Riboflavin; L-serine; sulfate; Spermidine; Succinate; Taurine; taurocholate; taurochenodeoxycholate; Thiamin; trimethylamine; Trimethylamine N-oxide; tetradecanoate (n-C14:0); L-valine; Zinc.

Genes: WP_002922183.1, CJE52_RS03560, CJE52_RS01280, WP_002922085.1, CJE52_RS03995, CJE52_RS06610, WP_002921485.1, CJE52_RS03105, CJE52_RS02740, WP_002878709.1, CJE52_RS03115, CJE52_RS07760, CJE52_RS04465, WP_002921394.1, CJE52_RS06840, WP_002922111.1, CJE52_RS03110, CJE52_RS01625, CJE52_RS01495, CJE52_RS02640, CJE52_RS00945, CJE52_RS05065, CJE52_RS02700, CJE52_RS05520, CJE52_RS04050, CJE52_RS04045, CJE52_RS04040, CJE52_RS04125, CJE52_RS07125, CJE52_RS04370, CJE52_RS02095, CJE52_RS07050, CJE52_RS04085, CJE52_RS04690, CJE52_RS02180, CJE52_RS05565, CJE52_RS02635, CJE52_RS04065, CJE52_RS07620, CJE52_RS02625, CJE52_RS04035, CJE52_RS04965, CJE52_RS08010, CJE52_RS05655, WP_002866723.1, CJE52_RS00925, CJE52_RS03210, CJE52_RS04110, CJE52_RS04105, CJE52_RS04540, CJE52_RS04115, CJE52_RS06785, CJE52_RS01620, CJE52_RS08385, CJE52_RS06775, CJE52_RS08565, CJE52_RS02720, CJE52_RS04095, CJE52_RS02300, CJE52_RS06845, CJE52_RS02540, CJE52_RS07315, CJE52_RS02000, CJE52_RS08405, CJE52_RS04100, CJE52_RS01825, CJE52_RS02185, WP_002922218.1, CJE52_RS03425, CJE52_RS04130, CJE52_RS02630, CJE52_RS04075, CJE52_RS02955, CJE52_RS04070, CJE52_RS02615, CJE52_RS05080, CJE52_RS04055, CJE52_RS04080, CJE52_RS04875, CJE52_RS08415, CJE52_RS07625, CJE52_RS04120, CJE52_RS04060, CJE52_RS06835, CJE52_RS04090, CJE52_RS08440, CJE52_RS06940, CJE52_RS05650, CJE52_RS08390, CJE52_RS01200, CJE52_RS00940, CJE52_RS08410, CJE52_RS00750, CJE52_RS02715, CJE52_RS08515, CJE52_RS03545, WP_002922185.1, CJE52_RS05170, WP_002921877.1, CJE52_RS05450, CJE52_RS08400, CJE52_RS08395, CJE52_RS04860, CJE52_RS01995, WP_002853349.1, CJE52_RS02620